ModelinRefCondition_q8h2 (SystemsBioinformatics/cbmpy): Threonine and Lysine Metabolism
Organism: an organism or community that the file does not name
10 reactions.
The model file names no subsystems; reactions are grouped by the subsystem or pathway that their identifiers have in BiGG, VMH, KEGG or MetaCyc, so a group may be only a fragment of its pathway.

1. homoserine kinase (HSK), EC 2.7.1.39
   ATP + L-Homoserine → ADP + H+ + O-Phospho-L-homoserine  (cytosol)

2. threonine synthase (THRS), EC 4.2.3.1
   H2O + O-Phospho-L-homoserine → Phosphate + L-Threonine  (cytosol)

3. succinyl-diaminopimelate desuccinylase (SDPDS), EC 3.5.1.18
   H2O + N-Succinyl-LL-2,6-diaminoheptanedioate → LL-2,6-Diaminoheptanedioate + Succinate  (cytosol)

4. diaminopimelate epimerase (DAPE), EC 5.1.1.7
   LL-2,6-Diaminoheptanedioate ⇌ meso-2,6-Diaminoheptanedioate  (cytosol)

5. diaminopimelate decarboxylase (DAPDC), EC 4.1.1.20
   H+ + meso-2,6-Diaminoheptanedioate → CO2 + L-Lysine  (cytosol)

6. lysine decarboxylase (LYSDC), EC 4.1.1.18
   H+ + L-Lysine → CO2 + 1,5-Diaminopentane  (cytosol)

7. succinyldiaminopimelate transaminase (SDPTA), EC 2.6.1.17
   2-Oxoglutarate + N-Succinyl-LL-2,6-diaminoheptanedioate ⇌ L-Glutamate + N-Succinyl-2-L-amino-6-oxoheptanedioate  (cytosol)

8. dihydrodipicolinate synthase (DHDPS)
   Pyruvate + L-Aspartate 4-semialdehyde → H+ + 2 H2O + 2,3-Dihydrodipicolinate  (cytosol)

9. dihydrodipicolinate reductase (NADPH) (DHDPRy), EC 1.3.1.26
   H+ + Nicotinamide adenine dinucleotide phosphate - reduced + 2,3-Dihydrodipicolinate → Nicotinamide adenine dinucleotide phosphate + 2,3,4,5-Tetrahydrodipicolinate  (cytosol)

10. tetrahydrodipicolinate succinylase (THDPS), EC 2.3.1.117
   H2O + 2,3,4,5-Tetrahydrodipicolinate + Succinyl-CoA → Coenzyme A + N-Succinyl-2-L-amino-6-oxoheptanedioate  (cytosol)